SRR9220674.asm1 (Gibbons-Lab/2021_microbiome_course_data): genome-scale metabolic model of an organism or community that the file does not name
File SRR9220674.asm1.xml.gz in the GitHub repository Gibbons-Lab/2021_microbiome_course_data.
Description: This model was built with CarveMe version 1.5.1

The model has 1817 reactions, 1141 metabolites and 566 genes. Metabolites by compartment: cytosol 756, extracellular space 205, periplasm 180.
The model file names no subsystems; reactions are grouped by the subsystem or pathway that their identifiers have in BiGG, VMH, KEGG or MetaCyc, so a group may be only a fragment of its pathway.

Subsystems (reactions, genes):
- Exchange and demand reactions: 203, 0
- Transport, Inner Membrane: 149, 96
- Transport: 139, 106
- Alternate Carbon Metabolism: 95, 73
- Glycerophospholipid metabolism: 89, 14
- Nucleotide Salvage Pathway: 86, 50
- Cofactor and Prosthetic Group Biosynthesis: 83, 61
- Amino Acid Metabolism: 52, 24
- Transport, Outer Membrane Porin: 48, 2
- Inorganic Ion Transport and Metabolism: 38, 43
- Arginine and proline metabolism: 32, 23
- Cell Envelope Biosynthesis: 30, 22
- Glycolysis / Gluconeogenesis: 29, 37
- Purine and Pyrimidine Biosynthesis: 29, 28
- Transport, extracellular: 28, 34
- PHAs Metabolism: 23, 1
- Methionine Metabolism: 23, 15
- Oxidative Phosphorylation: 22, 26
- Reactions with no subsystem: 20, 16
- Nucleotide Metabolism: 20, 13
- Tyrosine, Tryptophan, and Phenylalanine Metabolism: 20, 19
- Valine, leucine, and isoleucine metabolism: 19, 7
- Murein Recycling: 17, 14
- Carbohydrates and related molecules: 16, 11
- Threonine and Lysine Metabolism: 16, 17
- Amino acids and related molecules: 15, 15
- Starch and sucrose metabolism: 14, 11
- Butanoate metabolism: 14, 8
- Histidine metabolism: 14, 11
- Fatty Acid Metabolism: 13, 3
- Citric Acid Cycle: 13, 7
- Nitrogen metabolism: 13, 10
- Folate Metabolism: 13, 12
- Cofactor and Prosthetic Group Metabolism: 13, 10
- Cysteine Metabolism: 12, 12
- Pyruvate metabolism: 12, 15
- Murein Biosynthesis: 12, 6
- Glycine and Serine Metabolism: 11, 12
- Pentose phosphate pathway: 11, 11
- Purine metabolism: 10, 8
- Alanine and Aspartate Metabolism: 10, 14
- ATP-driven transport: 10, 14
- Transport, Outer Membrane: 10, 0
- Vitamins and Cofactor Biosynthesis: 9, 4
- Carbohydrate Metabolism: 8, 6
- Membrane Lipid Metabolism: 8, 7
- Polyprenyl Metabolism: 8, 2
- Glutamate metabolism: 8, 16
- Metabolite Repair: 8, 1
- Nucleotides and nucleic acids: 8, 3
- Fructose and mannose metabolism: 7, 4
- Transport of unknown mechanism: 7, 0
- Galactose metabolism: 6, 7
- Transport, ABC system: 5, 10
- Energy Production and Conversion: 5, 3
- Nucleotides: 5, 2
- Glycine, serine and threonine metabolism: 5, 3
- Pyrimidine catabolism: 5, 4
- PEP-dependent transporter: 5, 10
- Glyoxylate and dicarboxylate metabolism: 5, 4
- Anaplerotic Reactions: 5, 6
- Central Metabolism: 4, 5
- Methylglyoxal Metabolism: 4, 5
- Secondary transporters: 4, 3
- Lysine biosynthesis: 4, 5
- Redox Metabolism: 4, 4
- Phenylalanine, tyrosine and tryptophan biosynthesis: 4, 2
- Pyrimidine metabolism: 4, 3
- Alternate Carbon and Nitrogen source, Amines and Polyamines Metabolism: 4, 3
- Folate biosynthesis: 4, 2
- Fatty acid synthesis: 4, 6
- Oxidoreduction of electron transfer metabolites: 4, 4
- Iron uptake and metabolism: 4, 1
- Purine metabolism (De novo): 3, 3
- Nicotinate and nicotinamide metabolism: 3, 2
- Aromatic Compound degradation: 3, 0
- Energy Metabolism: 3, 7
- Transport, solvent extrusion: 3, 2
- Glyoxylate Metabolism: 3, 2
- Lipid Metabolism: 3, 3
- Channel-type facilitator: 3, 3
- Valine, leucine and isoleucine degradation: 3, 2
- Cell Wall/Membrane/Envelope Metabolism: 3, 3
- Alanine, aspartate and glutamate metabolism: 2, 0
- Other Amino Acid Metabolism: 2, 2
- Selenoamino acid metabolism: 2, 3
- Thiamine metabolism: 2, 1
- Glycerolipid metabolism: 2, 4
- Tryptophan metabolism: 2, 4
- Sulfur metabolism: 2, 1
- Membrane bioenergetics: 2, 1
- Lipids: 2, 5
- Phosphate and sulfur: 2, 0
- Terpenoid backbone biosynthesis: 2, 1
- NAD Metabolism: 2, 1
- Biomass and maintenance functions: 2, 2
- Phosphonate and phosphate metabolism: 2, 1
- Inorganic polyphosphates metabolism: 2, 1
- Aminosugar metabolism: 2, 3
- Pantothenate and CoA biosynthesis: 1, 0
- Aromatic Acid Breakdown: 1, 1
- Aminosugars metabolism: 1, 1
- Riboflavin metabolism: 1, 3
- Alternate Carbon, Butanediol Metabolism: 1, 1
- Vitamins & Cofactor Biosynthesis: 1, 0
- aminophosphonate metabolism: 1, 0
- Coenzymes and prosthetic groups: 1, 1
- Amino acid metabolism: Cysteine and Methionine metabolism: 1, 1
- IMP Biosynthesis: 1, 1
- 1 2 Propanediol Catabolism: 1, 2
- Ubiquinone and other terpenoid-quinone biosynthesis: 1, 0
- Cofactor and Prosthetic Group Biosynthesis, Pantothenate and CoA Biosynthesis: 1, 1
- Cell Envelope Biosynthesis, Cellulose Metabolism: 1, 0
- Other function: 1, 1
- Carbon metabolism: 1, 1
- Alternate Carbon and Nitrogen source, D Amino acids Metabolism: 1, 0
- Methane metabolism: 1, 3
- One carbon pool by folate: 1, 1
- Photosynthesis: 1, 1
- Cholesterol metabolism: 1, 2
- Vitamin B12 and protoheme metabolism: 1, 0
- Putative Transporters: 1, 1
- Hydrogen production: 1, 1
- Sulfite metabolism: 1, 0
- Citrate cycle (TCA cycle): 1, 1
- Stickland Reaction: 1, 1
- Fatty acid elongation: 1, 5
- Cofactor and Prosthetic Group Biosynthesis, Terpenoid backbone biosynthesis: 1, 1
- Cofactor biosynthesis: Folate biosynthesis: 1, 1
- Nitrite metabolism: 1, 1
- beta-Alanine metabolism: 1, 1
- Other: 1, 0
- TCA cycle: 1, 2
- Vitamin B6 metabolism: 1, 0
- Aromatic Compounds Degradation, Phenylacetyl CoA Catabolom: 1, 0
- Pyruvate metabolism/TCA Reactions: 1, 1
- CoA Biosynthesis: 1, 1
- Translation: 1, 1
- Raffinose Metabolism: 1, 2
- Alternate Carbon source: 1, 1
- MAL transport: 1, 0
- Amino sugar and nucleotide sugar metabolism: 1, 1
- Peptidoglycan Metabolism: 1, 1

Biomass reaction Biomass reaction: 0.000223 10-Formyltetrahydrofolate + 0.513689 L-Alanine + 0.000223 S-Adenosyl-L-methionine + 0.295792 L-Arginine + 0.241055 L-Asparagine + 0.241055 L-Aspartate + 54.1248 ATP + 0.005205 Calcium + 0.005205 Chloride + 0.000576 Coenzyme A + 0.0001 Co2+ + 0.133508 CTP + 0.000709 Copper + 0.09158 L-Cysteine + 0.026166 DATP + 0.027017 DCTP + 0.027017 DGTP + 0.026166 DTTP + 0.000223 Flavin adenine dinucleotide oxidized + 0.006715 Fe2+ + 0.007808 Iron (Fe3+) + 0.26316 L-Glutamine + 0.26316 L-Glutamate + 0.612638 Glycine + 0.215096 GTP + 48.6015 H2O + 0.094738 L-Histidine + 0.290529 L-Isoleucine + 0.195193 Potassium + 0.450531 L-Leucine + 0.343161 L-Lysine + 0.153686 L-Methionine + 0.008675 Magnesium + 0.000223 5,10-Methylenetetrahydrofolate + 0.000691 Manganese + 0.0001 Menaquinol 8 + 0.001831 Nicotinamide adenine dinucleotide + 0.000447 Nicotinamide adenine dinucleotide phosphate + 0.185265 L-Phenylalanine + 0.221055 L-Proline + 0.000223 Pyridoxal 5'-phosphate + 0.000223 Riboflavin C17H20N4O6 + 0.215792 L-Serine + 0.004338 Sulfate + 0.000223 5,6,7,8-Tetrahydrofolate + 0.000223 Thiamine diphosphate + 0.253687 L-Threonine + 0.056843 L-Tryptophan + 0.137896 L-Tyrosine + 0.1 Undecaprenyl-diphospho-N-acetylmuramoyl-(N-acetylglucosamine)-L-ala-D-glu-meso-2,6-diaminopimeloyl-D-ala-D-ala + 0.144104 UTP + 0.423162 L-Valine + 0.000341 Zinc => 53.95 ADP + 53.95 H+ + 53.9457 Phosphate + 0.773903 Diphosphate